The Consensus Genome-Scale Metabolic Model of Yeast (hongzhonglu/digital_cell_course): Riboflavin metabolism
Organism: Saccharomyces cerevisiae S288C
12 reactions and 13 genes.

1. 3,4-dihydroxy-2-butanone-4-phosphate synthase, EC 4.1.99.12
   D-ribulose 5-phosphate => 2-hydroxy-3-oxobutyl phosphate + formate + H+  (cytoplasm)
   Genes: RIB3 [YDR487C]
   Evidence: PMID 12595523
   KEGG R07281; MetaNetX MNXR97178

2. riboflavin synthase, EC 2.5.1.78
   2-hydroxy-3-oxobutyl phosphate + 5-amino-6-(D-ribitylamino)uracil => 6,7-dimethyl-8-(1-D-ribityl)lumazine + H+ + 2 H2O + phosphate  (cytoplasm)
   Genes: RIB4 [YOL143C]
   KEGG R04457; MetaNetX MNXR97501
   Note: model.S(601,738) curated (PR #222)

3. riboflavin synthase, EC 2.5.1.9
   2 6,7-dimethyl-8-(1-D-ribityl)lumazine + H+ => 5-amino-6-(D-ribitylamino)uracil + riboflavin  (cytoplasm)
   Genes: RIB5 [YBR256C]
   KEGG R00066; MetaNetX MNXR103430
   Note: model.S(601,739) curated (PR #222)

4. riboflavin kinase, EC 2.7.1.26
   ATP + riboflavin => ADP + FMN + H+  (cytoplasm)
   Genes: FMN1 [YDR236C]
   KEGG R00549; MetaNetX MNXR103429

5. FMN adenylyltransferase, EC 2.7.7.2
   ATP + FMN + H+ => diphosphate + FAD  (cytoplasm)
   Genes: FAD1 [YDL045C]
   KEGG R00161; MetaNetX MNXR95501

6. riboflavin-5-phosphate phosphohydrolase, EC 3.1.3.2
   FMN + H2O <=> phosphate + riboflavin  (cytoplasm)
   Genes: DIA3 [YDL024C]
   KEGG R00548; MetaNetX MNXR95393
   Note: added after new annotation (PR #142)

7. acid phosphatase (secreted), EC 3.1.3.2
   FMN + H2O => phosphate + riboflavin  (extracellular)
   Genes: PHO5 [YBR093C] or PHO11 [YAR071W] or PHO3 [YBR092C] or PHO12 [YHR215W]
   Evidence: PMID 13405892
   KEGG R00548; MetaNetX MNXR95393

8. GTP cyclohydrolase II, EC 3.5.4.25
   GTP + 3 H2O => 2,5-diamino-4-hydroxy-6-(5-phosphoribosylamino)pyrimidine + diphosphate + formate + 2 H+  (cytoplasm)
   Genes: RIB1 [YBL033C]
   KEGG R00425; MetaNetX MNXR100455

9. 2,5-diamino-6-ribosylamino-4(3H)-pyrimidinone 5'-phosphate reductase (NADPH), EC 1.1.1.302
   2,5-diamino-4-hydroxy-6-(5-phosphoribosylamino)pyrimidine + H+ + NADPH => 2,5-diamino-6-(5-phosphono)ribitylamino-4(3H)-pyrimidinone + NADP(+)  (cytoplasm)
   Genes: RIB7 [YBR153W]
   Evidence: PMID 9068650
   KEGG R09376; MetaNetX MNXR112804

10. 2,5-diamino-6-ribitylamino-4(3H)-pyrimidinone 5'-phosphate deaminase, EC 3.5.4.26, 5.4.99.28
   2,5-diamino-6-(5-phosphono)ribitylamino-4(3H)-pyrimidinone + H+ + H2O => 5-amino-6-(5-phosphoribitylamino)uracil + ammonium  (cytoplasm)
   Genes: RIB2 [YOL066C]
   Evidence: PMID 9068650
   KEGG R09377; MetaNetX MNXR112805
   Note: KEGG ID curated (PR #220)

11. pyrimidine phosphatase
   5-amino-6-(5-phosphoribitylamino)uracil + H2O => 5-amino-6-(D-ribitylamino)uracil + phosphate  (cytoplasm)
   KEGG R07280; MetaNetX MNXR96145

12. riboflavin kinase, EC 2.7.1.26
   ATP + riboflavin => ADP + FMN + H+  (mitochondrion)
   Genes: FMN1 [YDR236C]
   KEGG R00549; MetaNetX MNXR103429

Genes: RIB2, RIB7, RIB3, PHO5, PHO11, PHO3, PHO12, FAD1, RIB1, FMN1, RIB4, RIB5, DIA3